Riboflavin metabolism in an organism or community that the file does not name
Subsystem of Mergem of new_model translated to metanetx (mergem v1.1.0) (natJimenez/eukaryo_methods), a genome-scale metabolic model of an organism or community that the file does not name. It holds 6 reactions and 9 genes.
The model file names no subsystems; reactions are grouped by the subsystem or pathway that their identifiers have in BiGG, VMH, KEGG or MetaCyc, so a group may be only a fragment of its pathway.

reaction | equation | compartment | EC | gene rule | PMID
MNXR112527: R09083 | O2 + Fmnh2 -> Dimethylbenzimidazole + H2O + D-Erythrose4-Phosphate | cytosol | - | sis:LS215_2909 | -
MNXR107465: Hydroquinone:Oxygen Oxidoreductase | O2 + 2 Quinol -> 2 Chinone + 2 H2O | cytosol | - | fsy:FsymDg_3452 or pke:DLD99_17420 | -
MNXR192649: Fad Pyrophosphatase | H2O + Fad -> Amp + Fmn + 2 H+ | cytosol | - | - | -
MNXR192636: Fmn Hydrolase | H2O + Fmn -> Riboflavin + Phosphate + H+ | cytosol | - | frm:BBG19_0013 or ctak:4412677_00336 or frc:KX01_389 or fpj:LA02_484 or fad:CDH04_01430 | -
MNXR192609: Riboflavinkin-Rxn.D | Atp + Riboflavin <-> Adp + Fmn | cytosol | - | sbr:SY1_23010 | -
MNXR95501: Fadsyn-Rxn.D | Atp + Fmn -> Ppi + Fad | cytosol | - | sbr:SY1_23010 | -

Genes: sis:LS215_2909, frm:BBG19_0013, ctak:4412677_00336, frc:KX01_389, fpj:LA02_484, fad:CDH04_01430, fsy:FsymDg_3452, pke:DLD99_17420, sbr:SY1_23010